A KEGG organism pathway
Organism: Porphyrobacter sp. HT-58-2 (Prokaryotes > Bacteria > Alphaproteobacteria > Porphyrobacter)
Derived from the reference map by orthology, which does not show that the pathway is active here.

Reaction sequence 1 (genes listed for only part of it)
Step 1: GTP => 2,5-Diamino-6-(5-phospho-D-ribosylamino)pyrimidin-4(3H)-one. GTP + 4 H2O <=> Formate + 2,5-Diamino-6-(5-phospho-D-ribosylamino)pyrimidin-4(3H)-one + 2 Orthophosphate (R00425, EC 3.5.4.25). Catalysed by GTP cyclohydrolase II: ribA (CHX26_03275); 3,4-dihydroxy 2-butanone 4-phosphate synthase / GTP cyclohydrolase II: ribB (CHX26_10675).
Step 2: 2,5-Diamino-6-(5-phospho-D-ribosylamino)pyrimidin-4(3H)-one => 5-Amino-6-(5'-phosphoribosylamino)uracil. 2,5-Diamino-6-(5-phospho-D-ribosylamino)pyrimidin-4(3H)-one + H2O <=> 5-Amino-6-(5'-phosphoribosylamino)uracil + Ammonia (R03459, EC 3.5.4.26). Catalysed by diaminohydroxyphosphoribosylaminopyrimidine deaminase / 5-amino-6-(5-phosphoribosylamino)uracil reductase: ribD (CHX26_15420).
Step 3: 5-Amino-6-(5'-phosphoribosylamino)uracil => 5-Amino-6-(5'-phospho-D-ribitylamino)uracil. 5-Amino-6-(5'-phospho-D-ribitylamino)uracil + NADP+ <=> 5-Amino-6-(5'-phosphoribosylamino)uracil + NADPH + H+ (R03458, EC 1.1.1.193). Catalysed by diaminohydroxyphosphoribosylaminopyrimidine deaminase / 5-amino-6-(5-phosphoribosylamino)uracil reductase: ribD.
Step 4: 5-Amino-6-(5'-phospho-D-ribitylamino)uracil => 5-Amino-6-(1-D-ribitylamino)uracil. Reaction R07280. No gene is listed for this step.
Step 5: New starting compound: D-Ribulose 5-phosphate => L-3,4-Dihydroxybutan-2-one 4-phosphate. D-Ribulose 5-phosphate <=> L-3,4-Dihydroxybutan-2-one 4-phosphate + Formate (R07281, EC 4.1.99.12). Catalysed by 3,4-dihydroxy 2-butanone 4-phosphate synthase: ribB (CHX26_06460); 3,4-dihydroxy 2-butanone 4-phosphate synthase / GTP cyclohydrolase II: ribB.
Step 6: 5-Amino-6-(1-D-ribitylamino)uracil + L-3,4-Dihydroxybutan-2-one 4-phosphate => 6,7-Dimethyl-8-(D-ribityl)lumazine. 5-Amino-6-(1-D-ribitylamino)uracil + L-3,4-Dihydroxybutan-2-one 4-phosphate <=> 6,7-Dimethyl-8-(D-ribityl)lumazine + 2 H2O + Orthophosphate (R04457, EC 2.5.1.78). Catalysed by 6,7-dimethyl-8-ribityllumazine synthase: CHX26_10670.
Step 7: 6,7-Dimethyl-8-(D-ribityl)lumazine => Riboflavin. 2 6,7-Dimethyl-8-(D-ribityl)lumazine <=> Riboflavin + 5-Amino-6-(1-D-ribitylamino)uracil (R00066, EC 2.5.1.9). Catalysed by riboflavin synthase: CHX26_15425.
Step 8: Riboflavin => FMN. ATP + Riboflavin <=> ADP + FMN (R00549, EC 2.7.1.26). Catalysed by riboflavin kinase / FMN adenylyltransferase: ribF (CHX26_02015).
Step 9: FMN => FAD. ATP + FMN <=> Diphosphate + FAD (R00161, EC 2.7.7.2). Catalysed by riboflavin kinase / FMN adenylyltransferase: ribF.

Further reactions
  FMN => Reduced FMN. Reduced FMN + NADP+ <=> FMN + NADPH + H+ (R05706, EC 1.5.1.38). Catalysed by FMN reductase: CHX26_06465.
  Dimethylallyl diphosphate => Dimethylallyl phosphate. Dimethylallyl diphosphate + H2O <=> Dimethylallyl phosphate + Orthophosphate (R12896, EC 3.6.1.-). Catalysed by ADP-ribose diphosphatase: CHX26_13585.

The pathway described above: Riboflavin metabolism - Porphyrobacter sp. HT-58-2
KEGG pathway phz00740
Class: Metabolism > Metabolism of cofactors and vitamins
